De Novo Triacylglycerol Biosynthesis TG(20:3(8Z,11Z,14Z)/24:1(15Z)/22:5(4Z,7Z,10Z,13Z,16Z)) (SMP0035260, PW036162)

Organism: Homo sapiens
Category: Metabolic

Description
A triglyceride (TG, triacylglycerol, TAG, or triacylglyceride) is an ester derived from glycerol and three fatty acids. Triglycerides are the main constituents of body fat in humans and other animals, as well as vegetable fat. They are also present in the blood to enable the bidirectional transference of adipose fat and blood glucose from the liver, and are a major component of human skin oils. (Wikipedia) De novo biosynthesis of triglycerides is also known as the phosphatidic acid pathway, and it is mainly associated with the liver and adipose tissue. All membrane-localized enzymes are coloured dark green in the image. First, dihydroxyacetone phosphate (or glycerone phosphate) from glycolysis is used by the cytosolic enzyme glycerol-3-phosphate dehydrogenase [NAD(+)] to synthesize sn-glycerol 3-phosphate. Second, the mitochondrial outer membrane enzyme glycerol-3-phosphate acyltransferase esterifies an acyl-group to the sn-1 position of sn-glycerol 3-phosphate to form 1-acyl-sn-glycerol 3-phosphate (lysophosphatidic acid or LPA). The next three steps are localized to the endoplasmic reticulum membrane. The enzyme 1-acyl-sn-glycerol-3-phosphate acyltransferase converts LPA into phosphatidic acid (1,2-diacyl-sn-glycerol 3-phosphate) by esterifying an acyl-group to the sn-2 position of the glycerol backbone. Next, magnesium-dependent phosphatidate phosphatase catalyzes the conversion of phosphatidic acid into diacylglycerol. Last, the enzyme diacylglycerol O-acyltransferase synthesizes triacylglycerol from diacylglycerol and a fatty acyl-CoA.

Steps
1. NADH + Dihydroxyacetone phosphate + Hydrogen Ion => NAD + Glycerol 3-phosphate; catalyst: Glycerol-3-phosphate dehydrogenase [NAD(+)], cytoplasmic (GPD1)
2. Dihomo-gamma-Linolenoyl-CoA + Glycerol 3-phosphate => Coenzyme A + LPA(20:3(8Z,11Z,14Z)/0:0); catalyst: Glycerol-3-phosphate acyltransferase 1, mitochondrial (GPAM)
3. Nervonoyl-CoA + LPA(20:3(8Z,11Z,14Z)/0:0) => Coenzyme A + PA(20:3(8Z,11Z,14Z)/24:1(15Z)); catalyst: 1-acyl-sn-glycerol-3-phosphate acyltransferase alpha (AGPAT1)
4. PA(20:3(8Z,11Z,14Z)/24:1(15Z)) + Water => DG(20:3(8Z,11Z,14Z)/24:1(15Z)/0:0) + Phosphate; catalyst: Phosphatidate phosphatase LPIN1 (LPIN1)
5. Osbondoyl-CoA + DG(20:3(8Z,11Z,14Z)/24:1(15Z)/0:0) => Coenzyme A + TG(20:3(8Z,11Z,14Z)/24:1(15Z)/22:5(4Z,7Z,10Z,13Z,16Z)); catalyst: Diacylglycerol O-acyltransferase 1 (DGAT1)

Linked pathways
Glycolysis via Dihydroxyacetone phosphate

Proteins
Glycerol-3-phosphate acyltransferase 1, mitochondrial (GPAM, Q9HCL2); Glycerol-3-phosphate dehydrogenase [NAD(+)], cytoplasmic (GPD1, P21695); 1-acyl-sn-glycerol-3-phosphate acyltransferase alpha (AGPAT1, Q99943); Diacylglycerol O-acyltransferase 1 (DGAT1, O75907); Phosphatidate phosphatase LPIN1 (LPIN1, Q14693)

Metabolites
Coenzyme A; DG(20:3(8Z,11Z,14Z)/24:1(15Z)/0:0); Dihomo-gamma-Linolenoyl-CoA; Dihydroxyacetone phosphate; Glycerol 3-phosphate; Hydrogen Ion; LPA(20:3(8Z,11Z,14Z)/0:0); NAD; NADH; Nervonoyl-CoA; Osbondoyl-CoA; PA(20:3(8Z,11Z,14Z)/24:1(15Z)); Phosphate; TG(20:3(8Z,11Z,14Z)/24:1(15Z)/22:5(4Z,7Z,10Z,13Z,16Z)); Water

References
PMID 18238778, PMID 21873652, PMID 16214399, PMID 8944226, PMID 24549054, PMID 7772607, PMID 14702039, PMID 17974005